EMBL GEMs Eubacterium hallii DSM 3353: Exchange and demand reactions
Organism: Eubacterium hallii DSM 3353
135 reactions.

Boundary reactions, extracellular space, both ways: D-Glucose; H2O; H+; 2-Phosphoglycolate; 3-Oxoadipate; 4-Aminobenzoate; L-Alanine; Chloride; L-Arabinose; Acetoacetate; Acetaldehyde; Choline; N-Acetyl-D-mannosamine; Phosphate; Ammonium; Adenine; Agmatine; L-Malate; D-Alanyl-D-alanine; L-Asparagine; D-Alanine; L-Glutamine; Glycine; L-Serine; L-Threonine; L-Arginine; Cys-Gly; Maltose; Amylose (n=300 repeat units, alpha-1,4-glc); D Arabinose; Fe3+; L-Lysine; Ornithine; L-Aspartate; Potassium; L-Proline; Cellobiose; Methanol; Butyrate (n-C4:0); Benzoate; Calcium; 1,5-Diaminopentane; Citrate; L-Citrulline; Magnesium; Mn2+; Co2+; Zinc; Succinate; CMP; CO2; Cytosine; Cu2+; O2; L-Glutamate; Decanoate (n-C10:0); D-Lactate; Deoxyribose; D-Serine; Formaldehyde; Fe2+; Enterochelin; Fe-enterobactin; Folate; D-Fructose; Fumarate; Sn-Glycero-3-phosphoethanolamine; D-Galactose; D-Glucosamine; D-Glucuronate; D-Glutamate; D-Glyceraldehyde; Glycine betaine; Glycolate; Glycogen (n=1500 repeat units) (glc alpha 1,4/6 glc); Glycerol; Guanine; Hydrogen sulfide; Protoheme; 4-Hydroxyphenylacetate; Hypoxanthine; Hexanoate (n-C6:0); Indole 3 acetaldehyde; Myo-Inositol; Lactose; L-alanine-L-glutamate; L-Lactate; Maltohexaose; D-Mannose 1-phosphate; D-Mannose; Two linked disacharide pentapeptide murein units (uncrosslinked, middle of chain); Two disacharide linked murein units, pentapeptide crosslinked tetrapeptide (A2pm->D-ala) (middle of chain); Two disacharide linked murein units, pentapeptide corsslinked tripeptide (A2pm->A2pm) (middle of chain); Three linked disacharide pentapeptide murein units (uncrosslinked, middle of chain); Three disacharide linked murein units (pentapeptide crosslinked tetrapeptide (A2pm->D-ala) tetrapeptide corsslinked tetrapeptide (A2pm->D-ala)) (middle of chain); Two disacharide linked murein units, tetrapeptide corsslinked tetrapeptide (A2pm->D-ala) (middle of chain); Three disacharide linked murein units (tetrapeptide crosslinked tetrapeptide (A2pm->D-ala) & tetrapeptide corsslinked tetrapeptide (A2pm->D-ala)) (middle of chain); Two linked disacharide pentapeptide and tetrapeptide murein units (uncrosslinked, middle of chain); Two linked disacharide tetrapeptide murein units (uncrosslinked, middle of chain); Two linked disacharide tetrapeptide and tripeptide murein units (uncrosslinked, middle of chain); Two linked disacharide pentapeptide and tripeptide murein units (uncrosslinked, middle of chain); Melibiose; L-Methionine; D-Mannitol; Molybdate; Undecaprenyl-diphospho-N-acetylmuramoyl-(N-acetylglucosamine)-L-ala-D-glu-meso-2,6-diaminopimeloyl-D-ala-D-ala; Undecaprenyl diphosphate; Nitrite; Undecaprenyl diphosphate galactose-rhamnose-mannose-abequose-acetyl; Octanoate (n-C8:0); Phenylacetic acid; (R)-Pantothenate; Propanal; Quinate; Sulfate; Spermidine; Urea; D-Ribose; Salmochelin-S4-Fe-III; Salmochelin-S4; Sulfur; L-tartrate; Thiamin; Thymine; Thiosulfate; Tetradecenoate (n-C14:1); Undecaprenyl phosphate; Uracil; Xanthine; D-Xylose; L-Xylulose.
Boundary reactions, cytosol, leaves the system: 4-Hydroxy-benzyl alcohol; 5'-deoxyribose; 4-hydroxy-5-methyl-3(2H)-furanone; Molybdate.